One subsystem of 359787.11 (emmamglass/PATHGENN), a genome-scale metabolic model of Staphylococcus aureus subsp. aureus JH1: 5 reactions and 7 genes.
The model file names no subsystems; reactions are grouped by the subsystem or pathway that their identifiers have in BiGG, VMH, KEGG or MetaCyc, so a group may be only a fragment of its pathway.
Identifiers like sau:SA0162 are KEGG genes, often of other species, which seem to stand in for this genome's matching genes.

reaction | equation | compartment | EC | gene rule | PMID
3-aminopropanal:NAD+ oxidoreductase | 3-Aminopropanal + H2O + NAD <-> beta-Alanine + NADH + 2 H+ | cytosol | 1.2.1.-, 1.2.1.19, 1.2.1.3 | sau:SA0162 or sah:SaurJH1_2010 or sau:SA1924 | -
3-Aminopropanoate:2-oxoglutarate aminotransferase | 2-Oxoglutarate + beta-Alanine <-> L-Glutamate + 3-Oxopropanoate | cytosol | 2.6.1.19, 2.6.1.55 | sau:SA2397 | -
Pantoate:Beta-Alanine Ligase (Amp-Forming) | ATP + beta-Alanine + Pantoate -> PPi + AMP + 2 H+ + PAN | cytosol | 6.3.2.1 | sau:SA2391 | -
L-Aspartate 1-Carboxy-Lyase (Beta-Alanine-Forming) | L-Aspartate + H+ -> beta-Alanine + CO2 | cytosol | 4.1.1.11, 4.1.1.15 | sau:SA2390 | -
3-Hydroxypropionyl-CoA hydro-lyase | 3-Hydroxypropanoyl-CoA <-> H2O + Acrylyl-CoA | cytosol | 4.2.1.116, 4.2.1.17 | dex:HWD60_13890 | -

Genes: sau:SA0162, sah:SaurJH1_2010, sau:SA1924, sau:SA2397, sau:SA2390, sau:SA2391, dex:HWD60_13890

Subsystem: beta-Alanine metabolism